A KEGG organism pathway
Organism: Nitrosococcus watsonii (Prokaryotes > Bacteria > other Gammaproteobacteria > Nitrosococcus) (part 6 of 6)
The steps and any description are KEGG's general ones. This genome's genes are matched to them by orthology.

Further reactions:
* L-Alanine <=> D-Alanine (R00401, EC 5.1.1.1). Catalysed by alanine racemase: Nwat_2896.
* Formylmethanofuran <=> Formate. Formylmethanofuran + H2O <=> Formate + Methanofuran (R08060, EC 1.2.7.12). Catalysed by formylmethanofuran dehydrogenase subunit A: Nwat_0022; formylmethanofuran dehydrogenase subunit B: Nwat_0023; formylmethanofuran dehydrogenase subunit C: Nwat_0020.
* D-Arginine <=> 5-Guanidino-2-oxopentanoate. D-Arginine + 2-Oxo acid <=> 5-Guanidino-2-oxopentanoate + D-Amino acid (R02924, EC 2.6.1.21). Catalysed by D-alanine transaminase: Nwat_0486.
* Indole <=> L-Tryptophan. L-Serine + Indole <=> L-Tryptophan + H2O (R00674, EC 4.2.1.20). Catalysed by tryptophan synthase alpha chain: Nwat_2010; tryptophan synthase beta chain: Nwat_2011.
* D-Gluconic acid <=> D-Glucono-1,5-lactone. D-Glucono-1,5-lactone + H2O <=> D-Gluconic acid (R01519, EC 3.1.1.17). Catalysed by gluconolactonase: Nwat_2638.
* D-Glucono-1,5-lactone <=> beta-D-Glucose. beta-D-Glucose + NAD+ <=> D-Glucono-1,5-lactone + NADH + H+ (R01520, EC 1.1.1.47). Catalysed by glucose 1-dehydrogenase: Nwat_1326.
* D-Glucono-1,5-lactone <=> beta-D-Glucose. beta-D-Glucose + NADP+ <=> D-Glucono-1,5-lactone + NADPH + H+ (R01521, EC 1.1.1.47). Catalysed by glucose 1-dehydrogenase: Nwat_1326.
* D-Glucono-1,5-lactone <=> D-Glucose. D-Glucose + Ubiquinone <=> D-Glucono-1,5-lactone + Ubiquinol (R06620, EC 1.1.5.2). Catalysed by quinoprotein glucose dehydrogenase: Nwat_1271.
* O-Phospho-L-serine <=> L-Cysteine. O-Phospho-L-serine + Hydrogen sulfide <=> L-Cysteine + Orthophosphate (R07274, EC 2.5.1.47). Catalysed by cysteine synthase: Nwat_0514.
* dTTP <=> dTMP. dTTP + H2O <=> dTMP + Diphosphate (R11323, EC 3.6.1.-). Catalysed by nucleoside triphosphate pyrophosphatase: Nwat_0458.
* Thymidine <=> dTMP. dTMP + H2O <=> Thymidine + Orthophosphate (R01569, EC 3.1.3.5). Catalysed by 5'-nucleotidase: Nwat_1302; 5'/3'-nucleotidase: Nwat_2322.
* 7,8-Diaminononanoate <=> 8-Amino-7-(carboxyamino)nonanoate. 7,8-Diaminononanoate + CO2 <=> 8-Amino-7-(carboxyamino)nonanoate (R12933, EC 6.3.3.3). Catalysed by dethiobiotin synthetase: Nwat_0991.
* 3-Hydroxypimeloyl-CoA <=> 3-Oxopimeloyl-CoA. 3-Hydroxypimeloyl-CoA + NAD+ <=> 3-Oxopimeloyl-CoA + NADH + H+ (R05305, EC 1.1.1.35). Catalysed by 3-hydroxyacyl-CoA dehydrogenase / enoyl-CoA hydratase / 3-hydroxybutyryl-CoA epimerase: Nwat_1383, Nwat_2284.
* 3-Oxopimeloyl-CoA <=> Glutaryl-CoA. 3-Oxopimeloyl-CoA + CoA <=> Glutaryl-CoA + Acetyl-CoA (R05586, EC 2.3.1.16). Catalysed by acetyl-CoA acyltransferase: Nwat_1382.
* Biotin <=> Biotinyl-5'-AMP. ATP + Biotin <=> Diphosphate + Biotinyl-5'-AMP (R01074, EC 6.3.4.15). Catalysed by BirA family transcriptional regulator, biotin operon repressor / biotin---[acetyl-CoA-carboxylase] ligase: Nwat_0189.
* Biotinyl-5'-AMP <=> Holo-[carboxylase]. Biotinyl-5'-AMP + Apo-[carboxylase] <=> AMP + Holo-[carboxylase] (R05145, EC 6.3.4.15). Catalysed by BirA family transcriptional regulator, biotin operon repressor / biotin---[acetyl-CoA-carboxylase] ligase: Nwat_0189.
* Urea <=> HCO3-. Urea + 2 H2O <=> HCO3- + 2 Ammonia (R13420, EC 3.5.1.5). Catalysed by urease subunit alpha: Nwat_0210; urease subunit beta: Nwat_0209; urease subunit gamma: Nwat_0208.
* HCO3- <=> CO2. HCO3- + H+ <=> CO2 + H2O (R10092, EC 4.2.1.1). Catalysed by carbonic anhydrase: Nwat_1214.
* alpha-Maltose 1-phosphate <=> Amylose. alpha-Maltose 1-phosphate + Amylose(n) <=> Orthophosphate + Amylose(n+2) (R09994, EC 2.4.99.16). Catalysed by starch synthase (maltosyl-transferring): Nwat_0797, Nwat_2280.
* Starch <=> Dextrin. Starch <=> Dextrin + Maltose (R02112, EC 3.2.1.1). Catalysed by maltose alpha-D-glucosyltransferase / alpha-amylase: Nwat_2279.
* Maltodextrin <=> Maltose. Maltodextrin + H2O <=> Maltose (R11262, EC 3.2.1.1). Catalysed by maltose alpha-D-glucosyltransferase / alpha-amylase: Nwat_2279.
* Maltose <=> alpha,alpha-Trehalose (R01557, EC 5.4.99.16). Catalysed by maltose alpha-D-glucosyltransferase / alpha-amylase: Nwat_2279.
* Maltose <=> D-Glucose. Amylose + n D-Glucose <=> n Maltose (R05196, EC 2.4.1.25). Catalysed by 4-alpha-glucanotransferase: Nwat_0773; 4-alpha-glucanotransferase: Nwat_2858.
* S-Adenosyl-L-homocysteine <=> S-Inosyl-L-homocysteine. S-Adenosyl-L-homocysteine + H2O <=> S-Inosyl-L-homocysteine + Ammonia (R00193, EC 3.5.4.28). Catalysed by 5-methylthioadenosine/S-adenosylhomocysteine deaminase: Nwat_2128.
* 4a-Hydroxytetrahydrobiopterin <=> Dihydrobiopterin. 4a-Hydroxytetrahydrobiopterin <=> Dihydrobiopterin + H2O (R04734, EC 4.2.1.96). Catalysed by 4a-hydroxytetrahydrobiopterin dehydratase: Nwat_0862.
* Tetrahydrobiopterin <=> 7,8-Dihydrobiopterin. Tetrahydrobiopterin + NADP+ <=> 7,8-Dihydrobiopterin + NADPH + H+ (R11765, EC 1.5.1.3). Catalysed by dihydrofolate reductase: Nwat_0333.
* O-Acetyl-L-serine <=> S-Sulfo-L-cysteine. O-Acetyl-L-serine + Thiosulfate <=> S-Sulfo-L-cysteine + Acetate (R03132, EC 2.5.1.144). Catalysed by S-sulfo-L-cysteine synthase (O-acetyl-L-serine-dependent): Nwat_2313.
* Ectoine <=> 5-Hydroxyectoine. Ectoine + 2-Oxoglutarate + Oxygen <=> 5-Hydroxyectoine + Succinate + CO2 (R08050, EC 1.14.11.55). Catalysed by ectoine hydroxylase: Nwat_1573.
* Galactosylceramide <=> Sulfatide. Sulfatide + H2O <=> Galactosylceramide + Sulfate (R04856, EC 3.1.6.1). Catalysed by arylsulfatase: Nwat_0845, Nwat_2819.
* Reduced FMN <=> Prenylated FMNH2. Dimethylallyl phosphate + Reduced FMN <=> Prenylated FMNH2 + Orthophosphate (R11225, EC 2.5.1.129). Catalysed by flavin prenyltransferase: Nwat_2192.
* S-(Hydroxymethyl)glutathione <=> S-Formylglutathione. S-(Hydroxymethyl)glutathione + NAD+ <=> S-Formylglutathione + NADH + H+ (R06983, EC 1.1.1.284). Catalysed by S-(hydroxymethyl)glutathione dehydrogenase / alcohol dehydrogenase: Nwat_1687.
* S-Formylglutathione <=> Formate. S-Formylglutathione + H2O <=> Formate + Glutathione (R00527, EC 3.1.2.12). Catalysed by S-formylglutathione hydrolase: Nwat_1688.
* Methylamine <=> N-Methyl-L-glutamate. Methylamine + L-Glutamate <=> Ammonia + N-Methyl-L-glutamate (R01586, EC 2.1.1.21). Catalysed by methylamine---glutamate N-methyltransferase subunit C: Nwat_2963.
* 5-Oxoproline <=> L-Glutamate. ATP + 5-Oxoproline + 2 H2O <=> ADP + Orthophosphate + L-Glutamate (R00251, EC 3.5.2.9). Catalysed by 5-oxoprolinase (ATP-hydrolysing): Nwat_2725.
* Propanoate <=> Propanoyl-CoA. ATP + Propanoate + CoA <=> AMP + Diphosphate + Propanoyl-CoA (R00925, EC 6.2.1.1). Catalysed by acetyl-CoA synthetase: Nwat_0741.
* Propanoate <=> Propanoyl phosphate. ATP + Propanoate <=> ADP + Propanoyl phosphate (R01353, EC 2.7.2.1). Catalysed by acetate kinase: Nwat_2807.
* D-Tagatose 6-phosphate <=> D-Tagatose 1,6-bisphosphate. D-Tagatose 6-phosphate + ATP <=> D-Tagatose 1,6-bisphosphate + ADP (R03236, EC 2.7.1.11). Catalysed by ATP-dependent phosphofructokinase / diphosphate-dependent phosphofructokinase: Nwat_0242.
* myo-Inositol 4-phosphate <=> myo-Inositol. myo-Inositol 4-phosphate + H2O <=> myo-Inositol + Orthophosphate (R01186, EC 3.1.3.25). Catalysed by myo-inositol-1(or 4)-monophosphatase: Nwat_1275, Nwat_2393.
* N-Carbamoylputrescine <=> Putrescine. N-Carbamoylputrescine + H2O <=> Putrescine + CO2 + Ammonia (R01152, EC 3.5.1.53). Catalysed by N-carbamoylputrescine amidase: Nwat_0685.
* 4-Aminobutyraldehyde <=> 4-Aminobutanoate. 4-Aminobutyraldehyde + NADP+ + H2O <=> 4-Aminobutanoate + NADPH + H+ (R01986, EC 1.2.1.3). Catalysed by aldehyde dehydrogenase (NAD+): Nwat_0513, Nwat_1262, Nwat_1444.
* 4-Aminobutyraldehyde <=> 4-Aminobutanoate. 4-Aminobutyraldehyde + NAD+ + H2O <=> 4-Aminobutanoate + NADH + H+ (R02549, EC 1.2.1.3). Catalysed by aldehyde dehydrogenase (NAD+): Nwat_0513, Nwat_1262, Nwat_1444.
* 3,4-Dihydroxymandelaldehyde <=> 3,4-Dihydroxyphenylethyleneglycol. 3,4-Dihydroxyphenylethyleneglycol + NAD+ <=> 3,4-Dihydroxymandelaldehyde + NADH + H+ (R04880, EC 1.1.1.1). Catalysed by S-(hydroxymethyl)glutathione dehydrogenase / alcohol dehydrogenase: Nwat_1687.
* Creatinine <=> N-Methylhydantoin. Creatinine + H2O <=> N-Methylhydantoin + Ammonia (R02922, EC 3.5.4.21). Catalysed by cytosine/creatinine deaminase: Nwat_2475.
* L-Glutamate 5-semialdehyde <=> L-Glutamate. L-Glutamate 5-semialdehyde + NAD+ + H2O <=> L-Glutamate + NADH + H+ (R00245, EC 1.2.1.88). Catalysed by RHH-type transcriptional regulator, proline utilization regulon repressor / proline dehydrogenase / delta 1-pyrroline-5-carboxylate dehydrogenase: Nwat_1421.
* 3'-Phosphoadenylyl sulfate <=> Adenylyl sulfate. 3'-Phosphoadenylyl sulfate + H2O <=> Adenylyl sulfate + Orthophosphate (R00508, EC 3.1.3.7). Catalysed by 3'(2'), 5'-bisphosphate nucleotidase: Nwat_0721.
* sn-Glycerol 3-phosphate <=> Glycerone phosphate. sn-Glycerol 3-phosphate + NAD+ <=> Glycerone phosphate + NADH + H+ (R00842, EC 1.1.1.94). Catalysed by glycerol-3-phosphate dehydrogenase (NAD(P)+): Nwat_0033.
* sn-Glycerol 3-phosphate <=> Glycerone phosphate. sn-Glycerol 3-phosphate + NADP+ <=> Glycerone phosphate + NADPH + H+ (R00844, EC 1.1.1.94). Catalysed by glycerol-3-phosphate dehydrogenase (NAD(P)+): Nwat_0033.
* sn-Glycerol 3-phosphate <=> Glycerol. ATP + Glycerol <=> ADP + sn-Glycerol 3-phosphate (R00847, EC 2.7.1.30). Catalysed by glycerol kinase: Nwat_2785.
* sn-Glycerol 3-phosphate <=> Glycerone phosphate. sn-Glycerol 3-phosphate + FAD <=> Glycerone phosphate + FADH2 (R00848, EC 1.1.5.3). Catalysed by glycerol-3-phosphate dehydrogenase: Nwat_2786.
* sn-Glycerol 3-phosphate <=> 1-Acyl-sn-glycerol 3-phosphate. Acyl phosphate + sn-Glycerol 3-phosphate <=> 1-Acyl-sn-glycerol 3-phosphate + Orthophosphate (R12241, EC 2.3.1.275). Catalysed by acyl phosphate:glycerol-3-phosphate acyltransferase: Nwat_0038.
* 3-(Methylthio)propanoate <=> 1,2-Dihydroxy-5-(methylthio)pent-1-en-3-one. 1,2-Dihydroxy-5-(methylthio)pent-1-en-3-one + Oxygen <=> 3-(Methylthio)propanoate + Formate + CO (R07363, EC 1.13.11.53). Catalysed by 1,2-dihydroxy-3-keto-5-methylthiopentene dioxygenase: Nwat_0695.
* Phosphatidylethanolamine <=> Phosphatidate. Phosphatidylethanolamine + H2O <=> Ethanolamine + Phosphatidate (R02051, EC 3.1.4.4). Catalysed by phospholipase D1/2: Nwat_1713.
* CDP-diacylglycerol <=> Phosphatidylglycerophosphate. CDP-diacylglycerol + sn-Glycerol 3-phosphate <=> CMP + Phosphatidylglycerophosphate (R01801, EC 2.7.8.5). Catalysed by CDP-diacylglycerol---glycerol-3-phosphate 3-phosphatidyltransferase: Nwat_1485.
* Phosphatidylglycerophosphate <=> Phosphatidylglycerol. Phosphatidylglycerophosphate + H2O <=> Phosphatidylglycerol + Orthophosphate (R02029, EC 3.1.3.27). Catalysed by phosphatidylglycerophosphatase A: Nwat_2305.
* CDP-diacylglycerol + Phosphatidylglycerol <=> Cardiolipin. Phosphatidylglycerol + CDP-diacylglycerol <=> Cardiolipin + CMP (R02030, EC 2.7.8.41). Catalysed by cardiolipin synthase (CMP-forming): Nwat_1838.
* Cardiolipin <=> Phosphatidylglycerol. 2 Phosphatidylglycerol <=> Cardiolipin + Glycerol (R07390, EC 2.7.8.-). Catalysed by cardiolipin synthase A/B: Nwat_1443.
* Cardiolipin <=> Phosphatidylglycerol. Phosphatidylglycerol + Phosphatidylethanolamine <=> Cardiolipin + Ethanolamine (R11062, EC 2.7.8.-). Catalysed by cardiolipin synthase C: Nwat_0259.
* D-Glucose 6-phosphate <=> D-Glucose. ATP + D-Glucose <=> ADP + D-Glucose 6-phosphate (R00299, EC 2.7.1.2). Catalysed by glucokinase: Nwat_1220.
* D-Glucose 6-phosphate <=> D-Fructose 6-phosphate (R00771, EC 5.3.1.9). Catalysed by glucose-6-phosphate isomerase: Nwat_0770.
* D-Glucose 6-phosphate <=> 1D-myo-Inositol 3-phosphate (R07324, EC 5.5.1.4). Catalysed by myo-inositol-1-phosphate synthase: Nwat_3036.
* D-Ornithine <=> 5-Amino-2-oxopentanoic acid. D-Ornithine + 2-Oxo acid <=> 5-Amino-2-oxopentanoic acid + D-Amino acid (R02459, EC 2.6.1.21). Catalysed by D-alanine transaminase: Nwat_0486.
* Glutathione <=> Cys-Gly. Glutathione + H2O <=> Cys-Gly + L-Glutamate (R00494, EC 3.4.19.13). Catalysed by gamma-glutamyltranspeptidase / glutathione hydrolase: Nwat_2340.
* Cys-Gly <=> Glycine + L-Cysteine. Cys-Gly + H2O <=> L-Cysteine + Glycine (R00899, EC 3.4.11.1, 3.4.11.2). Catalysed by leucyl aminopeptidase: Nwat_0390; aminopeptidase N: Nwat_1196.
* Glutathione <=> (5-L-Glutamyl)-L-amino acid. Glutathione + L-Amino acid <=> Cys-Gly + (5-L-Glutamyl)-L-amino acid (R01262, EC 2.3.2.2). Catalysed by gamma-glutamyltranspeptidase / glutathione hydrolase: Nwat_2340.
* Glutathione <=> R-S-Glutathione. RX + Glutathione <=> Halide + R-S-Glutathione (R03522, EC 2.5.1.18). Catalysed by glutathione S-transferase: Nwat_0016.
* R-S-Glutathione <=> R-S-Cysteinylglycine. R-S-Glutathione + H2O <=> R-S-Cysteinylglycine + L-Glutamate (R03916, EC 2.3.2.2). Catalysed by gamma-glutamyltranspeptidase / glutathione hydrolase: Nwat_2340.
* R-S-Cysteinylglycine <=> S-Substituted L-cysteine. R-S-Cysteinylglycine + H2O <=> S-Substituted L-cysteine + Glycine (R04951, EC 3.4.11.1, 3.4.11.2). Catalysed by leucyl aminopeptidase: Nwat_0390; aminopeptidase N: Nwat_1196.
* Glutathione disulfide <=> Glutathione. 2 Glutathione + NADP+ <=> Glutathione disulfide + NADPH + H+ (R00115, EC 1.8.1.7). Catalysed by glutathione reductase (NADPH): Nwat_1516.
* Peptide <=> L-Proline. Peptide + H2O <=> L-Proline + Peptide (R00135, EC 3.4.11.5). Catalysed by proline iminopeptidase: Nwat_2400.
* L-Asparagine <=> L-Aspartate. ATP + L-Aspartate + L-Glutamine + H2O <=> AMP + Diphosphate + L-Asparagine + L-Glutamate (R00578, EC 6.3.5.4). Catalysed by asparagine synthase (glutamine-hydrolysing): Nwat_0656, Nwat_1762, Nwat_1772, Nwat_2332, Nwat_2532.
* ITP <=> IMP. ITP + H2O <=> IMP + Diphosphate (R00720, EC 3.6.1.66). Catalysed by XTP/dITP diphosphohydrolase: Nwat_0690.
* ITP <=> IDP. ATP + IDP <=> ADP + ITP (R00722, EC 2.7.4.6). Catalysed by nucleoside-diphosphate kinase: Nwat_0766.
* Ethanol <=> Acetaldehyde. Ethanol + NAD+ <=> Acetaldehyde + NADH + H+ (R00754, EC 1.1.1.1). Catalysed by S-(hydroxymethyl)glutathione dehydrogenase / alcohol dehydrogenase: Nwat_1687.
* Sucrose 6'-phosphate <=> UDP-glucose. UDP-glucose + D-Fructose 6-phosphate <=> UDP + Sucrose 6'-phosphate (R00766, EC 2.4.1.14). Catalysed by sucrose-phosphate synthase: Nwat_3124.
* ADP-ribose <=> D-Ribose 5-phosphate. ADP-ribose + H2O <=> AMP + D-Ribose 5-phosphate (R01054, EC 3.6.1.13, 3.6.1.-). Catalysed by ADP-ribose diphosphatase: Nwat_0622; ADP compounds hydrolase: Nwat_0720.
* Acyl-[acyl-carrier protein] <=> trans-2,3-Dehydroacyl-[acyl-carrier protein]. Acyl-[acyl-carrier protein] + NADP+ <=> trans-2,3-Dehydroacyl-[acyl-carrier protein] + NADPH + H+ (R01404, EC 1.3.1.10). Catalysed by enoyl-[acyl-carrier protein] reductase I: Nwat_1346.
* 5-Methylcytosine <=> Thymine. 5-Methylcytosine + H2O <=> Thymine + Ammonia (R01411, EC 3.5.4.1). Catalysed by cytosine/creatinine deaminase: Nwat_2475.
* Cob(I)alamin <=> Cobamide coenzyme. ATP + Cob(I)alamin <=> Triphosphate + Cobamide coenzyme (R01492, EC 2.5.1.17). Catalysed by cob(I)alamin adenosyltransferase: Nwat_2241.
* Deoxycytidine <=> dCMP. dCMP + H2O <=> Deoxycytidine + Orthophosphate (R01664, EC 3.1.3.5). Catalysed by 5'-nucleotidase: Nwat_1302; 5'/3'-nucleotidase: Nwat_2322.
* (R)-S-Lactoylglutathione <=> (R)-Lactate. (R)-S-Lactoylglutathione + H2O <=> Glutathione + (R)-Lactate (R01736, EC 3.1.2.6). Catalysed by hydroxyacylglutathione hydrolase: Nwat_1366, Nwat_1414.
* O-Acetyl-L-homoserine <=> L-Homoserine. Acetyl-CoA + L-Homoserine <=> CoA + O-Acetyl-L-homoserine (R01776, EC 2.3.1.31). Catalysed by homoserine O-succinyltransferase/O-acetyltransferase: Nwat_2790.
* Imidazole-4-acetaldehyde <=> Imidazole-4-acetate. Imidazole-4-acetaldehyde + NAD+ + H2O <=> Imidazole-4-acetate + NADH + H+ (R04065, EC 1.2.1.3). Catalysed by aldehyde dehydrogenase (NAD+): Nwat_0513, Nwat_1262, Nwat_1444.
* Nicotinamide-beta-riboside <=> Nicotinamide D-ribonucleotide. Nicotinamide D-ribonucleotide + H2O <=> Nicotinamide-beta-riboside + Orthophosphate (R02323, EC 3.1.3.5). Catalysed by 5'-nucleotidase: Nwat_1302; 5'/3'-nucleotidase: Nwat_2322.
* Nicotinamide D-ribonucleotide <=> NAD+. ATP + Nicotinamide D-ribonucleotide <=> Diphosphate + NAD+ (R00137, EC 2.7.7.18). Catalysed by nicotinate-nucleotide adenylyltransferase: Nwat_0455.
* Nicotinamide D-ribonucleotide <=> Nicotinate D-ribonucleotide. Nicotinamide D-ribonucleotide + H2O <=> Nicotinate D-ribonucleotide + Ammonia (R02322, EC 3.5.1.42). Catalysed by nicotinamide-nucleotide amidase: Nwat_0790.
* Deoxyuridine <=> dUMP. dUMP + H2O <=> Deoxyuridine + Orthophosphate (R02102, EC 3.1.3.5). Catalysed by 5'-nucleotidase: Nwat_1302; 5'/3'-nucleotidase: Nwat_2322.
* (R)-S-Lactoylglutathione <=> Methylglyoxal. (R)-S-Lactoylglutathione <=> Glutathione + Methylglyoxal (R02530, EC 4.4.1.5). Catalysed by lactoylglutathione lyase: Nwat_0435.
* beta-D-Fructose 6-phosphate <=> alpha-D-Glucose 6-phosphate. alpha-D-Glucose 6-phosphate <=> beta-D-Fructose 6-phosphate (R02740, EC 5.3.1.9). Catalysed by glucose-6-phosphate isomerase: Nwat_0770.
* 3-Oxoacyl-[acyl-carrier protein] <=> (3R)-3-Hydroxyacyl-[acyl-carrier protein]. (3R)-3-Hydroxyacyl-[acyl-carrier protein] + NADP+ <=> 3-Oxoacyl-[acyl-carrier protein] + NADPH + H+ (R02767, EC 1.1.1.100). Catalysed by 3-oxoacyl-[acyl-carrier protein] reductase: Nwat_1460.
* (3R)-3-Hydroxyacyl-[acyl-carrier protein] <=> trans-2,3-Dehydroacyl-[acyl-carrier protein]. (3R)-3-Hydroxyacyl-[acyl-carrier protein] <=> trans-2,3-Dehydroacyl-[acyl-carrier protein] + H2O (R10208, EC 4.2.1.59). Catalysed by 3-hydroxyacyl-[acyl-carrier protein] dehydratase / trans-2-decenoyl-[acyl-carrier protein] isomerase: Nwat_0976; 3-hydroxyacyl-[acyl-carrier-protein] dehydratase: Nwat_2292.
* UDP-N-acetylmuramoyl-L-alanine <=> UDP-N-acetylmuramoyl-L-alanyl-D-glutamate. ATP + UDP-N-acetylmuramoyl-L-alanine + D-Glutamate <=> ADP + Orthophosphate + UDP-N-acetylmuramoyl-L-alanyl-D-glutamate (R02783, EC 6.3.2.9). Catalysed by UDP-N-acetylmuramoylalanine--D-glutamate ligase: Nwat_0225.
* UDP-N-acetylmuramoyl-L-alanyl-gamma-D-glutamyl-L-lysine <=> UDPMurNAc(oyl-L-Ala-D-gamma-Glu-L-Lys-D-Ala-D-Ala). ATP + UDP-N-acetylmuramoyl-L-alanyl-gamma-D-glutamyl-L-lysine + D-Alanyl-D-alanine <=> ADP + Orthophosphate + UDPMurNAc(oyl-L-Ala-D-gamma-Glu-L-Lys-D-Ala-D-Ala) (R04573, EC 6.3.2.10). Catalysed by UDP-N-acetylmuramoyl-tripeptide--D-alanyl-D-alanine ligase: Nwat_0223.
* UDPMurNAc(oyl-L-Ala-D-gamma-Glu-L-Lys-D-Ala-D-Ala) <=> MurAc(oyl-L-Ala-D-gamma-Glu-L-Lys-D-Ala-D-Ala)-diphospho-undecaprenol. UDPMurNAc(oyl-L-Ala-D-gamma-Glu-L-Lys-D-Ala-D-Ala) + di-trans,poly-cis-Undecaprenyl phosphate <=> UMP + MurAc(oyl-L-Ala-D-gamma-Glu-L-Lys-D-Ala-D-Ala)-diphospho-undecaprenol (R05629, EC 2.7.8.13). Catalysed by phospho-N-acetylmuramoyl-pentapeptide-transferase: Nwat_0224.
* MurAc(oyl-L-Ala-D-gamma-Glu-L-Lys-D-Ala-D-Ala)-diphospho-undecaprenol <=> Undecaprenyl-diphospho-N-acetylmuramoyl-(N-acetylglucosamine)-L-alanyl-gamma-D-glutamyl-L-lysyl-D-alanyl-D-alanine. MurAc(oyl-L-Ala-D-gamma-Glu-L-Lys-D-Ala-D-Ala)-diphospho-undecaprenol + UDP-N-acetyl-alpha-D-glucosamine <=> Undecaprenyl-diphospho-N-acetylmuramoyl-(N-acetylglucosamine)-L-alanyl-gamma-D-glutamyl-L-lysyl-D-alanyl-D-alanine + UDP (R05662, EC 2.4.1.227). Catalysed by UDP-N-acetylglucosamine--N-acetylmuramyl-(pentapeptide) pyrophosphoryl-undecaprenol N-acetylglucosamine transferase: Nwat_0227.
* XTP <=> Xanthosine 5'-phosphate. XTP + H2O <=> Xanthosine 5'-phosphate + Diphosphate (R02720, EC 3.6.1.66). Catalysed by XTP/dITP diphosphohydrolase: Nwat_0690.
* Pantetheine <=> Pantetheine 4'-phosphate. ATP + Pantetheine <=> ADP + Pantetheine 4'-phosphate (R02971, EC 2.7.1.33). Catalysed by type III pantothenate kinase: Nwat_0190.
* UDP-N-acetylmuramoyl-L-alanine <=> UDP-N-acetylmuramate. ATP + UDP-N-acetylmuramate + L-Alanine <=> ADP + Orthophosphate + UDP-N-acetylmuramoyl-L-alanine (R03193, EC 6.3.2.8). Catalysed by UDP-N-acetylmuramate--alanine ligase: Nwat_0228.
* 4-Trimethylammoniobutanal <=> 4-Trimethylammoniobutanoate. 4-Trimethylammoniobutanal + NAD+ + H2O <=> 4-Trimethylammoniobutanoate + NADH + H+ (R03283, EC 1.2.1.3). Catalysed by aldehyde dehydrogenase (NAD+): Nwat_0513, Nwat_1262, Nwat_1444.
* 3'-AMP <=> Adenosine. 3'-AMP + H2O <=> Adenosine + Orthophosphate (R01562, EC 3.1.3.6). Catalysed by 5'/3'-nucleotidase: Nwat_2322.
* 3'-UMP <=> Uridine. 3'-UMP + H2O <=> Uridine + Orthophosphate (R01877, EC 3.1.3.6). Catalysed by 5'/3'-nucleotidase: Nwat_2322.
* Carbamate <=> Carbamoyl phosphate. ATP + Carbamate <=> ADP + Carbamoyl phosphate (R01395, EC 6.3.5.5). Catalysed by carbamoyl-phosphate synthase large subunit: Nwat_0547; carbamoyl-phosphate synthase small subunit: Nwat_0546.
* L-Selenocysteine <=> L-Alanine + Hydrogen selenide. L-Selenocysteine + Reduced acceptor <=> Hydrogen selenide + L-Alanine + Acceptor (R03599, EC 4.4.1.16). Catalysed by cysteine desulfurase / selenocysteine lyase: Nwat_0647.
* Phylloquinone <=> Phylloquinol. Phylloquinone + NADH + H+ <=> Phylloquinol + NAD+ (R03816, EC 1.6.5.2). Catalysed by NAD(P)H dehydrogenase (quinone): Nwat_0188.
* Glutaminyl-tRNA <=> L-Glutamyl-tRNA(Gln). Glutaminyl-tRNA + L-Glutamate + Orthophosphate + ADP <=> L-Glutamyl-tRNA(Gln) + L-Glutamine + ATP + H2O (R03905, EC 6.3.5.7). Catalysed by aspartyl-tRNA(Asn)/glutamyl-tRNA(Gln) amidotransferase subunit A: Nwat_0481; aspartyl-tRNA(Asn)/glutamyl-tRNA(Gln) amidotransferase subunit B: Nwat_1087; aspartyl-tRNA(Asn)/glutamyl-tRNA(Gln) amidotransferase subunit C: Nwat_0482.
* L-Glutamyl-tRNA(Gln) <=> L-Glutamate. ATP + L-Glutamate + tRNA(Gln) <=> AMP + Diphosphate + L-Glutamyl-tRNA(Gln) (R03651, EC 6.1.1.24). Catalysed by nondiscriminating glutamyl-tRNA synthetase: Nwat_2082.
* 3'-CMP <=> Cytidine. 3'-CMP + H2O <=> Cytidine + Orthophosphate (R02370, EC 3.1.3.6). Catalysed by 5'/3'-nucleotidase: Nwat_2322.
* 3-Hydroxyisovaleryl-CoA <=> 3-Methylcrotonyl-CoA. 3-Hydroxyisovaleryl-CoA <=> 3-Methylcrotonyl-CoA + H2O (R04137, EC 4.2.1.17). Catalysed by 3-hydroxyacyl-CoA dehydrogenase / enoyl-CoA hydratase / 3-hydroxybutyryl-CoA epimerase: Nwat_1383, Nwat_2284.
* 2-Aminoethylphosphonate <=> Phosphonoacetaldehyde. 2-Aminoethylphosphonate + Pyruvate <=> Phosphonoacetaldehyde + L-Alanine (R04152, EC 2.6.1.37). Catalysed by 2-aminoethylphosphonate-pyruvate transaminase: Nwat_1197.
* (2S,3S)-3-Hydroxy-2-methylbutanoyl-CoA <=> 2-Methylacetoacetyl-CoA. (2S,3S)-3-Hydroxy-2-methylbutanoyl-CoA + NAD+ <=> 2-Methylacetoacetyl-CoA + NADH + H+ (R04203, EC 1.1.1.35). Catalysed by 3-hydroxyacyl-CoA dehydrogenase / enoyl-CoA hydratase / 3-hydroxybutyryl-CoA epimerase: Nwat_1383, Nwat_2284.
* (2S,3S)-3-Hydroxy-2-methylbutanoyl-CoA <=> 2-Methylbut-2-enoyl-CoA. (2S,3S)-3-Hydroxy-2-methylbutanoyl-CoA <=> 2-Methylbut-2-enoyl-CoA + H2O (R04204, EC 4.2.1.17). Catalysed by 3-hydroxyacyl-CoA dehydrogenase / enoyl-CoA hydratase / 3-hydroxybutyryl-CoA epimerase: Nwat_1383, Nwat_2284.
* O-1-Alk-1-enyl-2-acyl-sn-glycero-3-phosphoethanolamine <=> 2-Acyl-1-(1-alkenyl)-sn-glycero-3-phosphate. O-1-Alk-1-enyl-2-acyl-sn-glycero-3-phosphoethanolamine + H2O <=> 2-Acyl-1-(1-alkenyl)-sn-glycero-3-phosphate + Ethanolamine (R07385, EC 3.1.4.4). Catalysed by phospholipase D1/2: Nwat_1713.
* 5-Hydroxyindoleacetaldehyde <=> 5-Hydroxyindoleacetate. 5-Hydroxyindoleacetaldehyde + NAD+ + H2O <=> 5-Hydroxyindoleacetate + H+ + NADH (R04903, EC 1.2.1.3). Catalysed by aldehyde dehydrogenase (NAD+): Nwat_0513, Nwat_1262, Nwat_1444.
* 5-Hydroxykynurenamine <=> 5-Hydroxykynurenine. 5-Hydroxykynurenamine + CO2 <=> 5-Hydroxykynurenine (R04909, EC 4.1.1.28). Catalysed by aromatic-L-amino-acid/L-tryptophan decarboxylase: Nwat_3038.
* Selenohomocysteine <=> L-Selenomethionine. Selenohomocysteine + 5-Methyltetrahydropteroyltri-L-glutamate <=> L-Selenomethionine + Tetrahydropteroyltri-L-glutamate (R09365, EC 2.1.1.13, 2.1.1.14). Catalysed by 5-methyltetrahydrofolate--homocysteine methyltransferase: Nwat_1090; 5-methyltetrahydropteroyltriglutamate--homocysteine methyltransferase: Nwat_1377.
* L-Selenomethionine <=> Methaneselenol. L-Selenomethionine + H2O <=> Methaneselenol + Ammonia + 2-Oxobutanoate (R04770, EC 4.4.1.11). Catalysed by methionine-gamma-lyase: Nwat_2265.
* L-Selenomethionine <=> Selenomethionyl-tRNA(Met). ATP + L-Selenomethionine + tRNA(Met) <=> AMP + Diphosphate + Selenomethionyl-tRNA(Met) (R04773, EC 6.1.1.10). Catalysed by methionyl-tRNA synthetase: Nwat_2066.
* Guanosine 3'-phosphate <=> Guanosine. Guanosine 3'-phosphate + H2O <=> Guanosine + Orthophosphate (R02148, EC 3.1.3.6). Catalysed by 5'/3'-nucleotidase: Nwat_2322.
* trans-3-Chloroacrylic acid <=> trans-3-Chloroallyl aldehyde. trans-3-Chloroallyl aldehyde + H2O <=> trans-3-Chloroacrylic acid + 2 H+ (R05237, EC 1.2.1.3). Catalysed by aldehyde dehydrogenase (NAD+): Nwat_0513, Nwat_1262, Nwat_1444.
* trans-3-Chloroallyl aldehyde <=> trans-3-Chloro-2-propene-1-ol. trans-3-Chloro-2-propene-1-ol + NAD+ <=> trans-3-Chloroallyl aldehyde + NADH + H+ (R05233, EC 1.1.1.1). Catalysed by S-(hydroxymethyl)glutathione dehydrogenase / alcohol dehydrogenase: Nwat_1687.
* cis-3-Chloroacrylic acid <=> cis-3-Chloroallyl aldehyde. cis-3-Chloroallyl aldehyde + H2O <=> cis-3-Chloroacrylic acid + 2 H+ (R05238, EC 1.2.1.3). Catalysed by aldehyde dehydrogenase (NAD+): Nwat_0513, Nwat_1262, Nwat_1444.
* cis-3-Chloroallyl aldehyde <=> cis-3-Chloro-2-propene-1-ol. cis-3-Chloro-2-propene-1-ol + NAD+ <=> cis-3-Chloroallyl aldehyde + NADH + H+ (R05234, EC 1.1.1.1). Catalysed by S-(hydroxymethyl)glutathione dehydrogenase / alcohol dehydrogenase: Nwat_1687.
* Chloroacetic acid <=> Chloroacetaldehyde. Chloroacetaldehyde + NAD+ + H2O <=> Chloroacetic acid + NADH + H+ (R05286, EC 1.2.1.3). Catalysed by aldehyde dehydrogenase (NAD+): Nwat_0513, Nwat_1262, Nwat_1444.
* L-Allothreonine <=> Glycine. L-Allothreonine <=> Glycine + Acetaldehyde (R06171, EC 4.1.2.48). Catalysed by threonine aldolase: Nwat_0512.
* 15(S)-HPETE <=> Arachidonate. Arachidonate + Oxygen <=> 15(S)-HPETE (R01593, EC 1.13.11.33). Catalysed by arachidonate 15-lipoxygenase: Nwat_1315.
* 2-Aminoethylphosphonate <=> (2-Amino-1-hydroxyethyl)phosphonate. 2-Aminoethylphosphonate + 2-Oxoglutarate + Oxygen <=> (2-Amino-1-hydroxyethyl)phosphonate + Succinate + CO2 (R10724, EC 1.14.11.46). Catalysed by 2-aminoethylphosphonate dioxygenase: Nwat_1690.
* (S)-2-Aminobutanoate <=> 2-Oxobutanoate. (S)-2-Aminobutanoate + 2-Oxoglutarate <=> 2-Oxobutanoate + L-Glutamate (R10991, EC 2.6.1.42). Catalysed by branched-chain amino acid aminotransferase: Nwat_0125.
* (S)-2-Aminobutanoate <=> gamma-L-Glutamyl-L-2-aminobutyrate. ATP + L-Glutamate + (S)-2-Aminobutanoate <=> ADP + Orthophosphate + gamma-L-Glutamyl-L-2-aminobutyrate (R10993, EC 6.3.2.2). Catalysed by glutamate---cysteine ligase: Nwat_1519.
* Acyl-[acyl-carrier protein] <=> Acyl phosphate. Acyl-[acyl-carrier protein] + Orthophosphate <=> Acyl phosphate + Acyl-carrier protein (R12240, EC 2.3.1.274). Catalysed by phosphate acyltransferase: Nwat_1463.
* Acyl-[acyl-carrier protein] + Malonyl-[acyl-carrier protein] <=> 3-Oxoacyl-[acyl-carrier protein] + CO2 + Acyl-carrier protein (R02768, EC 2.3.1.179, 2.3.1.41). Catalysed by 3-oxoacyl-[acyl-carrier-protein] synthase I: Nwat_1338; 3-oxoacyl-[acyl-carrier-protein] synthase II: Nwat_1458.

Other genes on the map:
* Nwat_0395: ubiquinol-cytochrome c reductase, iron-sulfur subunit [K00411; EC 7.1.1.8]
* Nwat_0394: Cytochrome b/b6 domain protein [K00412]
* Nwat_0393: cytochrome c1 [K00413]
* Nwat_0313: fatty acid desaturase [K00507; EC 1.14.19.1]
* Nwat_0475: fatty acid desaturase [K00507; EC 1.14.19.1]
* Nwat_0999: H+-ATPase, subunit H [K02107]
* Nwat_3135: ATP synthase F0, A subunit [K02108]
* Nwat_3133: ATP synthase F0, B subunit [K02109]
* Nwat_3134: ATP synthase F0, C subunit [K02110]
* Nwat_3131: ATP synthase F1, alpha subunit [K02111; EC 7.1.2.2, 7.2.2.1]
* Nwat_3129: ATP synthase F1, beta subunit [K02112; EC 7.1.2.2, 7.2.2.1]
* Nwat_3132: ATP synthase F1, delta subunit [K02113]
* Nwat_3128: ATP synthase F1, epsilon subunit [K02114]
* Nwat_3130: ATP synthase F1, gamma subunit [K02115]
* Nwat_1005: H(+)-transporting two-sector ATPase [K02117; EC 7.1.2.2, 7.2.2.1]
* Nwat_1006: H(+)-transporting two-sector ATPase [K02118]
* Nwat_1000: H+transporting two-sector ATPase C (AC39) subunit [K02119]
* Nwat_1007: V-type ATPase, D subunit [K02120]
* Nwat_1004: H+transporting two-sector ATPase E subunit [K02121]
* Nwat_1001: V-type ATPase 116 kDa subunit [K02123]
* Nwat_1002: H+transporting two-sector ATPase C subunit [K02124]
* Nwat_3096: cytochrome c oxidase assembly protein CtaG/Cox11 [K02258]
* Nwat_1133: cytochrome c oxidase, subunit I [K02274; EC 7.1.1.9]
* Nwat_3025: cytochrome c oxidase subunit I [K02274; EC 7.1.1.9]
* Nwat_3098: cytochrome c oxidase, subunit I [K02274; EC 7.1.1.9]
* Nwat_1132: cytochrome c oxidase, subunit II [K02275; EC 7.1.1.9]
* Nwat_1348: cytochrome c oxidase, subunit II [K02275; EC 7.1.1.9]
* Nwat_3026: cytochrome c oxidase subunit II [K02275; EC 7.1.1.9]
* Nwat_3099: cytochrome c oxidase, subunit II [K02275; EC 7.1.1.9]
* Nwat_1134: cytochrome c oxidase subunit III [K02276; EC 7.1.1.9]
* Nwat_3095: Cytochrome-c oxidase [K02276; EC 7.1.1.9]
* Nwat_1135: caa(3)-type oxidase, subunit IV [K02277; EC 7.1.1.9]
* Nwat_0221: Peptidoglycan glycosyltransferase [K03587; EC 3.4.16.4]
* Nwat_0344: penicillin-binding protein, 1A family [K05366; EC 2.4.99.28, 3.4.16.4]
* Nwat_0485: Beta-lactamase [K07258; EC 3.4.16.4]
* Nwat_1349: cytochrome c oxidase, subunit I [K15408; EC 7.1.1.9]

This pathway is Metabolic pathways - Nitrosococcus watsonii.
KEGG pathway nwa01100

Modules complete in this genome:
* Valine/isoleucine biosynthesis, pyruvate => valine / 2-oxobutanoate => isoleucine (M00019)
* Serine biosynthesis, glycerate-3P => serine (M00020)
* Cysteine biosynthesis, serine => cysteine (M00021)
* Shikimate pathway, phosphoenolpyruvate + erythrose-4P => chorismate (M00022)
* Tryptophan biosynthesis, chorismate => tryptophan (M00023)
* Riboflavin biosynthesis, plants and bacteria, GTP => riboflavin/FMN/FAD (M00125)
* Histidine biosynthesis, PRPP => histidine (M00026)
* Ornithine biosynthesis, glutamate => ornithine (M00028)
* Adenine ribonucleotide biosynthesis, IMP => ADP,ATP (M00049)
* Guanine ribonucleotide biosynthesis, IMP => GDP,GTP (M00050)
* Pyrimidine ribonucleotide biosynthesis, UMP => UDP/UTP,CDP/CTP (M00052)
* Ectoine biosynthesis, aspartate => ectoine (M00033)
* Deoxyribonucleotide biosynthesis, ADP/GDP/CDP/UDP => dATP/dGTP/dCTP/dUTP (M00053)
* beta-Oxidation, acyl-CoA synthesis (M00086)
* CMP-KDO biosynthesis, ribulose-5P => CMP-KDO (M00063)
* ADP-LDmanHep biosynthesis, sedoheptulose-7P => ADP-LDmanHep (M00064)
* NADH:quinone oxidoreductase, prokaryotes (M00144)
* Succinate dehydrogenase, prokaryotes (M00149)
* Citrate cycle, first carbon oxidation, oxaloacetate => 2-oxoglutarate (M00010)
* Citrate cycle, second carbon oxidation, 2-oxoglutarate => oxaloacetate (M00011)
* Glycolysis, core module involving three-carbon compounds (M00002)
* Pentose phosphate pathway (Pentose phosphate cycle) (M00004)
* PRPP biosynthesis, ribose-5P => PRPP (M00005)
* Pentose phosphate pathway, oxidative phase, glucose-6P => ribulose-5P (M00006)
* Glycolysis (Embden-Meyerhof pathway), glucose => pyruvate (M00001)
* NAD biosynthesis, aspartate => quinolinate => NAD (M00115)
* Ubiquinone biosynthesis, prokaryotes, chorismate (+ polyprenyl-PP) => ubiquinol (M00117)
* Pentose phosphate pathway, non-oxidative phase, fructose-6P => ribose-5P (M00007)
* Citrate cycle (TCA cycle, Krebs cycle) (M00009)
* Proline biosynthesis, glutamate => proline (M00015)
* Lysine biosynthesis, succinyl-DAP pathway, aspartate => lysine (M00016)
* Coenzyme A biosynthesis, pantothenate => CoA (M00120)
* Heme biosynthesis, plants and bacteria, glutamate => heme (M00121)
* Biotin biosynthesis, pimeloyl-ACP/CoA => biotin (M00123)
* Assimilatory sulfate reduction, sulfate => H2S (M00176)
* Cytochrome bc1 complex respiratory unit (M00151)
* Cytochrome c oxidase, prokaryotes (M00155)
* UDP-Glc biosynthesis, Glc => UDP-Glc (M00549)
* Glycine cleavage system (M00621)
* Trehalose biosynthesis, D-glucose-1P => trehalose (M00565)
* Isoleucine biosynthesis, threonine => 2-oxobutanoate => isoleucine (M00570)
* Pimeloyl-ACP biosynthesis, BioC-BioH pathway, malonyl-ACP => pimeloyl-ACP (M00572)
* F-type ATPase, prokaryotes and chloroplasts (M00157)
* Leucine biosynthesis, 2-oxoisovalerate => 2-oxoisocaproate (M00432)
* Fatty acid biosynthesis, initiation (M00082)
* Fatty acid biosynthesis, elongation (M00083)
* CAM (Crassulacean acid metabolism), dark (M00168)
* Pyruvate oxidation, pyruvate => acetyl-CoA (M00307)
* beta-Oxidation (M00087)
* Phosphatidylcholine (PC) biosynthesis, PE => PC (M00091)
* Phosphatidylethanolamine (PE) biosynthesis, PA => PS => PE (M00093)
* Reductive pentose phosphate cycle (Calvin cycle) (M00165)
* Arginine biosynthesis, ornithine => arginine (M00844)
* Siroheme biosynthesis, glutamyl-tRNA => siroheme (M00846)
* dTDP-L-Rha biosynthesis, Glc-1P => dTDP-L-Rha (M00793)
* Glycogen biosynthesis, glucose-1P => glycogen/starch (M00854)
* Lipoic acid biosynthesis, plants and bacteria, octanoyl-ACP => dihydrolipoyl-E2/H (M00881)
* Pyrimidine deoxyribonucleotide biosynthesis, UDP => dTTP (M00938)
* Proline degradation, proline => glutamate (M00970)
* UDP-GlcNAc biosynthesis, prokaryotes, Fru-6P => UDP-GlcNAc (M00909)
* UDP-MurNAc biosynthesis, Fru-6P => UDP-MurNAc (M00995)
* GDP-L-Fuc biosynthesis, GDP-Man => GDP-L-Fuc (M01016)
* PreQ1 biosynthesis, GTP => 7-Aminomethyl-7-deazaguanine (M00988)
* UDP-GlcA/GalA biosynthesis, UDP-Glc => UDP-GlcA => UDP-GalA (M00999)
* Methylcitrate cycle (M00982)
* GDP-Man biosynthesis, Fru-6P => GDP-Man (M01000)
